Pathway: Fatty acid metabolism - Pocillopora damicornis (lace coral)
KEGG pathway pdam01212
Organism: Pocillopora damicornis (lace coral) (Eukaryotes > Animals > other Eumetazoa > Cnidarians)
Genes are placed on KEGG's reference pathway by orthology. The organism may not use every step.
Class: Pathway map

Fatty acid biosynthesis, elongation (module M00083, complete in this genome):
1) Acetyl-[acyl-carrier protein] + Malonyl-[acyl-carrier protein] => Acetoacetyl-[acp]. Acetyl-[acyl-carrier protein] + Malonyl-[acyl-carrier protein] <=> Acetoacetyl-[acp] + CO2 + Acyl-carrier protein (R04355, EC 2.3.1.179, 2.3.1.85). Catalysed by fatty acid synthase, animal type: 113669115; 3-oxoacyl-[acyl-carrier-protein] synthase II: 113675922.
2) Acetoacetyl-[acp] => (3R)-3-Hydroxybutanoyl-[acyl-carrier protein]. (3R)-3-Hydroxybutanoyl-[acyl-carrier protein] + NADP+ <=> Acetoacetyl-[acp] + NADPH + H+ (R04533, EC 2.3.1.85). Catalysed by fatty acid synthase, animal type: 113669115.
3) (3R)-3-Hydroxybutanoyl-[acyl-carrier protein] => But-2-enoyl-[acyl-carrier protein]. (3R)-3-Hydroxybutanoyl-[acyl-carrier protein] <=> But-2-enoyl-[acyl-carrier protein] + H2O (R04428, EC 2.3.1.85, 4.2.1.-). Catalysed by fatty acid synthase, animal type: 113669115; 3-hydroxyacyl-thioester dehydratase, animal type: 113668995.
4) But-2-enoyl-[acyl-carrier protein] => Butyryl-[acp]. Butyryl-[acp] + NADP+ <=> But-2-enoyl-[acyl-carrier protein] + NADPH + H+ (R04430, EC 2.3.1.85, 1.3.1.-). Catalysed by fatty acid synthase, animal type: 113669115; mitochondrial enoyl-[acyl-carrier protein] reductase / trans-2-enoyl-CoA reductase: 113684931.
5) Butyryl-[acp] + Malonyl-[acyl-carrier protein] => 3-Oxohexanoyl-[acp]. Butyryl-[acp] + Malonyl-[acyl-carrier protein] <=> 3-Oxohexanoyl-[acp] + CO2 + Acyl-carrier protein (R04952, EC 2.3.1.179, 2.3.1.85). Catalysed by fatty acid synthase, animal type: 113669115; 3-oxoacyl-[acyl-carrier-protein] synthase II: 113675922.
6) 3-Oxohexanoyl-[acp] => (3R)-3-Hydroxyhexanoyl-[acyl-carrier protein]. (3R)-3-Hydroxyhexanoyl-[acyl-carrier protein] + NADP+ <=> 3-Oxohexanoyl-[acp] + NADPH + H+ (R04953, EC 2.3.1.85). Catalysed by fatty acid synthase, animal type: 113669115.
7) (3R)-3-Hydroxyhexanoyl-[acyl-carrier protein] => trans-Hex-2-enoyl-[acp]. (3R)-3-Hydroxyhexanoyl-[acyl-carrier protein] <=> trans-Hex-2-enoyl-[acp] + H2O (R04954, EC 2.3.1.85, 4.2.1.-). Catalysed by fatty acid synthase, animal type: 113669115; 3-hydroxyacyl-thioester dehydratase, animal type: 113668995.
8) trans-Hex-2-enoyl-[acp] => Hexanoyl-[acp]. Hexanoyl-[acp] + NADP+ <=> trans-Hex-2-enoyl-[acp] + NADPH + H+ (R04956, EC 2.3.1.85, 1.3.1.-). Catalysed by fatty acid synthase, animal type: 113669115; mitochondrial enoyl-[acyl-carrier protein] reductase / trans-2-enoyl-CoA reductase: 113684931.
9) Hexanoyl-[acp] + Malonyl-[acyl-carrier protein] => 3-Oxooctanoyl-[acp]. Hexanoyl-[acp] + Malonyl-[acyl-carrier protein] <=> 3-Oxooctanoyl-[acp] + CO2 + Acyl-carrier protein (R04957, EC 2.3.1.179, 2.3.1.85). Catalysed by fatty acid synthase, animal type: 113669115; 3-oxoacyl-[acyl-carrier-protein] synthase II: 113675922.
10) 3-Oxooctanoyl-[acp] => (3R)-3-Hydroxyoctanoyl-[acyl-carrier protein]. (3R)-3-Hydroxyoctanoyl-[acyl-carrier protein] + NADP+ <=> 3-Oxooctanoyl-[acp] + NADPH + H+ (R04536, EC 2.3.1.85). Catalysed by fatty acid synthase, animal type: 113669115.
11) (3R)-3-Hydroxyoctanoyl-[acyl-carrier protein] => trans-Oct-2-enoyl-[acp]. (3R)-3-Hydroxyoctanoyl-[acyl-carrier protein] <=> trans-Oct-2-enoyl-[acp] + H2O (R04537, EC 2.3.1.85, 4.2.1.-). Catalysed by fatty acid synthase, animal type: 113669115; 3-hydroxyacyl-thioester dehydratase, animal type: 113668995.
12) trans-Oct-2-enoyl-[acp] => Octanoyl-[acp]. Octanoyl-[acp] + NADP+ <=> trans-Oct-2-enoyl-[acp] + NADPH + H+ (R04959, EC 2.3.1.85, 1.3.1.-). Catalysed by fatty acid synthase, animal type: 113669115; mitochondrial enoyl-[acyl-carrier protein] reductase / trans-2-enoyl-CoA reductase: 113684931.
13) Octanoyl-[acp] + Malonyl-[acyl-carrier protein] => 3-Oxodecanoyl-[acp]. Octanoyl-[acp] + Malonyl-[acyl-carrier protein] <=> 3-Oxodecanoyl-[acp] + CO2 + Acyl-carrier protein (R04960, EC 2.3.1.179, 2.3.1.85). Catalysed by fatty acid synthase, animal type: 113669115; 3-oxoacyl-[acyl-carrier-protein] synthase II: 113675922.
14) 3-Oxodecanoyl-[acp] => (3R)-3-Hydroxydecanoyl-[acyl-carrier protein]. (3R)-3-Hydroxydecanoyl-[acyl-carrier protein] + NADP+ <=> 3-Oxodecanoyl-[acp] + NADPH (R04534, EC 2.3.1.85). Catalysed by fatty acid synthase, animal type: 113669115.
15) (3R)-3-Hydroxydecanoyl-[acyl-carrier protein] => trans-Dec-2-enoyl-[acp]. (3R)-3-Hydroxydecanoyl-[acyl-carrier protein] <=> trans-Dec-2-enoyl-[acp] + H2O (R04535, EC 2.3.1.85, 4.2.1.-). Catalysed by fatty acid synthase, animal type: 113669115; 3-hydroxyacyl-thioester dehydratase, animal type: 113668995.
16) trans-Dec-2-enoyl-[acp] => Decanoyl-[acp]. Decanoyl-[acp] + NADP+ <=> trans-Dec-2-enoyl-[acp] + NADPH + H+ (R04962, EC 2.3.1.85, 1.3.1.-). Catalysed by fatty acid synthase, animal type: 113669115; mitochondrial enoyl-[acyl-carrier protein] reductase / trans-2-enoyl-CoA reductase: 113684931.
17) Decanoyl-[acp] + Malonyl-[acyl-carrier protein] => 3-Oxododecanoyl-[acp]. Decanoyl-[acp] + Malonyl-[acyl-carrier protein] <=> 3-Oxododecanoyl-[acp] + CO2 + Acyl-carrier protein (R04963, EC 2.3.1.179, 2.3.1.85). Catalysed by fatty acid synthase, animal type: 113669115; 3-oxoacyl-[acyl-carrier-protein] synthase II: 113675922.
18) 3-Oxododecanoyl-[acp] => (3R)-3-Hydroxydodecanoyl-[acyl-carrier protein]. (3R)-3-Hydroxydodecanoyl-[acyl-carrier protein] + NADP+ <=> 3-Oxododecanoyl-[acp] + NADPH + H+ (R04964, EC 2.3.1.85). Catalysed by fatty acid synthase, animal type: 113669115.
19) (3R)-3-Hydroxydodecanoyl-[acyl-carrier protein] => trans-Dodec-2-enoyl-[acp]. (3R)-3-Hydroxydodecanoyl-[acyl-carrier protein] <=> trans-Dodec-2-enoyl-[acp] + H2O (R04965, EC 2.3.1.85, 4.2.1.-). Catalysed by fatty acid synthase, animal type: 113669115; 3-hydroxyacyl-thioester dehydratase, animal type: 113668995.
20) trans-Dodec-2-enoyl-[acp] => Dodecanoyl-[acyl-carrier protein]. Dodecanoyl-[acyl-carrier protein] + NADP+ <=> trans-Dodec-2-enoyl-[acp] + NADPH + H+ (R04725, EC 2.3.1.85, 1.3.1.-). Catalysed by fatty acid synthase, animal type: 113669115; mitochondrial enoyl-[acyl-carrier protein] reductase / trans-2-enoyl-CoA reductase: 113684931.
21) Dodecanoyl-[acyl-carrier protein] + Malonyl-[acyl-carrier protein] => 3-Oxotetradecanoyl-[acp]. Dodecanoyl-[acyl-carrier protein] + Malonyl-[acyl-carrier protein] <=> 3-Oxotetradecanoyl-[acp] + CO2 + Acyl-carrier protein (R04726, EC 2.3.1.179, 2.3.1.85). Catalysed by fatty acid synthase, animal type: 113669115; 3-oxoacyl-[acyl-carrier-protein] synthase II: 113675922.
22) 3-Oxotetradecanoyl-[acp] => (3R)-3-Hydroxytetradecanoyl-[acyl-carrier protein]. (3R)-3-Hydroxytetradecanoyl-[acyl-carrier protein] + NADP+ <=> 3-Oxotetradecanoyl-[acp] + NADPH + H+ (R04566, EC 2.3.1.85). Catalysed by fatty acid synthase, animal type: 113669115.
23) (3R)-3-Hydroxytetradecanoyl-[acyl-carrier protein] => trans-Tetradec-2-enoyl-[acp]. (3R)-3-Hydroxytetradecanoyl-[acyl-carrier protein] <=> trans-Tetradec-2-enoyl-[acp] + H2O (R04568, EC 2.3.1.85, 4.2.1.-). Catalysed by fatty acid synthase, animal type: 113669115; 3-hydroxyacyl-thioester dehydratase, animal type: 113668995.
24) trans-Tetradec-2-enoyl-[acp] => Tetradecanoyl-[acp]. Tetradecanoyl-[acp] + NADP+ <=> trans-Tetradec-2-enoyl-[acp] + NADPH + H+ (R04967, EC 2.3.1.85, 1.3.1.-). Catalysed by fatty acid synthase, animal type: 113669115; mitochondrial enoyl-[acyl-carrier protein] reductase / trans-2-enoyl-CoA reductase: 113684931.
25) Tetradecanoyl-[acp] + Malonyl-[acyl-carrier protein] => 3-Oxohexadecanoyl-[acp]. Tetradecanoyl-[acp] + Malonyl-[acyl-carrier protein] <=> 3-Oxohexadecanoyl-[acp] + CO2 + Acyl-carrier protein (R04968, EC 2.3.1.179, 2.3.1.85). Catalysed by fatty acid synthase, animal type: 113669115; 3-oxoacyl-[acyl-carrier-protein] synthase II: 113675922.
26) 3-Oxohexadecanoyl-[acp] => (3R)-3-Hydroxypalmitoyl-[acyl-carrier protein]. (3R)-3-Hydroxypalmitoyl-[acyl-carrier protein] + NADP+ <=> 3-Oxohexadecanoyl-[acp] + NADPH + H+ (R04543, EC 2.3.1.85). Catalysed by fatty acid synthase, animal type: 113669115.
27) (3R)-3-Hydroxypalmitoyl-[acyl-carrier protein] => trans-Hexadec-2-enoyl-[acp]. (3R)-3-Hydroxypalmitoyl-[acyl-carrier protein] <=> trans-Hexadec-2-enoyl-[acp] + H2O (R04544, EC 2.3.1.85, 4.2.1.-). Catalysed by fatty acid synthase, animal type: 113669115; 3-hydroxyacyl-thioester dehydratase, animal type: 113668995.
28) trans-Hexadec-2-enoyl-[acp] => Hexadecanoyl-[acp]. Hexadecanoyl-[acp] + NADP+ <=> trans-Hexadec-2-enoyl-[acp] + NADPH + H+ (R04970, EC 2.3.1.85, 1.3.1.-). Catalysed by fatty acid synthase, animal type: 113669115; mitochondrial enoyl-[acyl-carrier protein] reductase / trans-2-enoyl-CoA reductase: 113684931.

beta-Oxidation (module M00087, complete in this genome):
1) Palmitoyl-CoA => trans-Hexadec-2-enoyl-CoA. Palmitoyl-CoA + FAD <=> trans-Hexadec-2-enoyl-CoA + FADH2 (R01279, EC 1.3.3.6, 1.3.8.7, 1.3.8.9). Catalysed by acyl-CoA oxidase: 113673079, 113676114, 113682342, 113682820, 113684416; acyl-CoA dehydrogenase: 113676993; very long chain acyl-CoA dehydrogenase: 113681975.
2) trans-Hexadec-2-enoyl-CoA <=> (S)-3-Hydroxyhexadecanoyl-CoA. (S)-3-Hydroxyhexadecanoyl-CoA <=> trans-Hexadec-2-enoyl-CoA + H2O (R04738, EC 4.2.1.17). Catalysed by enoyl-CoA hydratase: 113678566; enoyl-CoA hydratase / long-chain 3-hydroxyacyl-CoA dehydrogenase: 113673361.
3) (S)-3-Hydroxyhexadecanoyl-CoA <=> 3-Oxopalmitoyl-CoA. (S)-3-Hydroxyhexadecanoyl-CoA + NAD+ <=> 3-Oxopalmitoyl-CoA + NADH + H+ (R04737, EC 1.1.1.211, 1.1.1.35). Catalysed by 3-hydroxyacyl-CoA dehydrogenase: 113677957; enoyl-CoA hydratase / long-chain 3-hydroxyacyl-CoA dehydrogenase: 113673361.
4) 3-Oxopalmitoyl-CoA <=> Tetradecanoyl-CoA + Acetyl-CoA. Tetradecanoyl-CoA + Acetyl-CoA <=> CoA + 3-Oxopalmitoyl-CoA (R03991, EC 2.3.1.16). Catalysed by acetyl-CoA acyltransferase 2: 113683043; acetyl-CoA acyltransferase: 113681545.
5) Tetradecanoyl-CoA => trans-Tetradec-2-enoyl-CoA. Tetradecanoyl-CoA + FAD <=> trans-Tetradec-2-enoyl-CoA + FADH2 (R03990, EC 1.3.3.6, 1.3.8.7, 1.3.8.9). Catalysed by acyl-CoA oxidase: 113673079, 113676114, 113682342, 113682820, 113684416; acyl-CoA dehydrogenase: 113676993; very long chain acyl-CoA dehydrogenase: 113681975.
6) trans-Tetradec-2-enoyl-CoA <=> (S)-3-Hydroxytetradecanoyl-CoA. (S)-3-Hydroxytetradecanoyl-CoA <=> trans-Tetradec-2-enoyl-CoA + H2O (R04740, EC 4.2.1.17). Catalysed by enoyl-CoA hydratase: 113678566; enoyl-CoA hydratase / long-chain 3-hydroxyacyl-CoA dehydrogenase: 113673361.
7) (S)-3-Hydroxytetradecanoyl-CoA <=> 3-Oxotetradecanoyl-CoA. (S)-3-Hydroxytetradecanoyl-CoA + NAD+ <=> 3-Oxotetradecanoyl-CoA + NADH (R04739, EC 1.1.1.211, 1.1.1.35). Catalysed by 3-hydroxyacyl-CoA dehydrogenase: 113677957; enoyl-CoA hydratase / long-chain 3-hydroxyacyl-CoA dehydrogenase: 113673361.
8) 3-Oxotetradecanoyl-CoA <=> Lauroyl-CoA + Acetyl-CoA. Lauroyl-CoA + Acetyl-CoA <=> CoA + 3-Oxotetradecanoyl-CoA (R03858, EC 2.3.1.16). Catalysed by acetyl-CoA acyltransferase 2: 113683043; acetyl-CoA acyltransferase: 113681545.
9) Lauroyl-CoA => 2-trans-Dodecenoyl-CoA. Lauroyl-CoA + FAD <=> 2-trans-Dodecenoyl-CoA + FADH2 (R03857, EC 1.3.3.6, 1.3.8.7). Catalysed by acyl-CoA oxidase: 113673079, 113676114, 113682342, 113682820, 113684416; acyl-CoA dehydrogenase: 113676993.
10) 2-trans-Dodecenoyl-CoA <=> (S)-3-Hydroxydodecanoyl-CoA. (S)-3-Hydroxydodecanoyl-CoA <=> 2-trans-Dodecenoyl-CoA + H2O (R04170, EC 4.2.1.17). Catalysed by enoyl-CoA hydratase: 113678566; enoyl-CoA hydratase / long-chain 3-hydroxyacyl-CoA dehydrogenase: 113673361.
11) (S)-3-Hydroxydodecanoyl-CoA <=> 3-Oxododecanoyl-CoA. (S)-3-Hydroxydodecanoyl-CoA + NAD+ <=> 3-Oxododecanoyl-CoA + NADH + H+ (R04741, EC 1.1.1.211, 1.1.1.35). Catalysed by 3-hydroxyacyl-CoA dehydrogenase: 113677957; enoyl-CoA hydratase / long-chain 3-hydroxyacyl-CoA dehydrogenase: 113673361.
12) 3-Oxododecanoyl-CoA <=> Decanoyl-CoA + Acetyl-CoA. Decanoyl-CoA + Acetyl-CoA <=> CoA + 3-Oxododecanoyl-CoA (R04742, EC 2.3.1.16). Catalysed by acetyl-CoA acyltransferase 2: 113683043; acetyl-CoA acyltransferase: 113681545.
13) Decanoyl-CoA => trans-Dec-2-enoyl-CoA. Decanoyl-CoA + FAD <=> trans-Dec-2-enoyl-CoA + FADH2 (R04754, EC 1.3.3.6, 1.3.8.7). Catalysed by acyl-CoA oxidase: 113673079, 113676114, 113682342, 113682820, 113684416; acyl-CoA dehydrogenase: 113676993.
14) trans-Dec-2-enoyl-CoA <=> (S)-Hydroxydecanoyl-CoA. (S)-Hydroxydecanoyl-CoA <=> trans-Dec-2-enoyl-CoA + H2O (R04744, EC 4.2.1.17). Catalysed by enoyl-CoA hydratase: 113678566; enoyl-CoA hydratase / long-chain 3-hydroxyacyl-CoA dehydrogenase: 113673361.
15) (S)-Hydroxydecanoyl-CoA <=> 3-Oxodecanoyl-CoA. (S)-Hydroxydecanoyl-CoA + NAD+ <=> 3-Oxodecanoyl-CoA + NADH + H+ (R04743, EC 1.1.1.211, 1.1.1.35). Catalysed by 3-hydroxyacyl-CoA dehydrogenase: 113677957; enoyl-CoA hydratase / long-chain 3-hydroxyacyl-CoA dehydrogenase: 113673361.
16) 3-Oxodecanoyl-CoA <=> Octanoyl-CoA + Acetyl-CoA. Octanoyl-CoA + Acetyl-CoA <=> CoA + 3-Oxodecanoyl-CoA (R03778, EC 2.3.1.16). Catalysed by acetyl-CoA acyltransferase 2: 113683043; acetyl-CoA acyltransferase: 113681545.
17) Octanoyl-CoA => trans-Oct-2-enoyl-CoA. Octanoyl-CoA + FAD <=> trans-Oct-2-enoyl-CoA + FADH2 (R03777, EC 1.3.3.6, 1.3.8.7). Catalysed by acyl-CoA oxidase: 113673079, 113676114, 113682342, 113682820, 113684416; acyl-CoA dehydrogenase: 113676993.
18) trans-Oct-2-enoyl-CoA <=> (S)-3-Hydroxyoctanoyl-CoA. (S)-3-Hydroxyoctanoyl-CoA <=> trans-Oct-2-enoyl-CoA + H2O (R04746, EC 4.2.1.17). Catalysed by enoyl-CoA hydratase: 113678566; enoyl-CoA hydratase / long-chain 3-hydroxyacyl-CoA dehydrogenase: 113673361.
19) (S)-3-Hydroxyoctanoyl-CoA <=> 3-Oxooctanoyl-CoA. (S)-3-Hydroxyoctanoyl-CoA + NAD+ <=> 3-Oxooctanoyl-CoA + NADH + H+ (R04745, EC 1.1.1.211, 1.1.1.35). Catalysed by 3-hydroxyacyl-CoA dehydrogenase: 113677957; enoyl-CoA hydratase / long-chain 3-hydroxyacyl-CoA dehydrogenase: 113673361.
20) 3-Oxooctanoyl-CoA <=> Hexanoyl-CoA + Acetyl-CoA. Hexanoyl-CoA + Acetyl-CoA <=> CoA + 3-Oxooctanoyl-CoA (R04747, EC 2.3.1.16). Catalysed by acetyl-CoA acyltransferase 2: 113683043; acetyl-CoA acyltransferase: 113681545.
21) Hexanoyl-CoA => trans-Hex-2-enoyl-CoA. Hexanoyl-CoA + FAD <=> trans-Hex-2-enoyl-CoA + FADH2 (R04751, EC 1.3.3.6, 1.3.8.1, 1.3.8.5, 1.3.8.7). Catalysed by acyl-CoA oxidase: 113673079, 113676114, 113682342, 113682820, 113684416; butyryl-CoA dehydrogenase: 113665142; acyl-CoA dehydrogenase: 113676993; short-chain 2-methylacyl-CoA dehydrogenase: 113681854.
22) trans-Hex-2-enoyl-CoA <=> (S)-Hydroxyhexanoyl-CoA. (S)-Hydroxyhexanoyl-CoA <=> trans-Hex-2-enoyl-CoA + H2O (R04749, EC 4.2.1.17). Catalysed by enoyl-CoA hydratase: 113678566; enoyl-CoA hydratase / long-chain 3-hydroxyacyl-CoA dehydrogenase: 113673361.
23) (S)-Hydroxyhexanoyl-CoA <=> 3-Oxohexanoyl-CoA. (S)-Hydroxyhexanoyl-CoA + NAD+ <=> 3-Oxohexanoyl-CoA + NADH + H+ (R04748, EC 1.1.1.211, 1.1.1.35). Catalysed by 3-hydroxyacyl-CoA dehydrogenase: 113677957; enoyl-CoA hydratase / long-chain 3-hydroxyacyl-CoA dehydrogenase: 113673361.
24) 3-Oxohexanoyl-CoA <=> Butanoyl-CoA + Acetyl-CoA. Acetyl-CoA + Butanoyl-CoA <=> CoA + 3-Oxohexanoyl-CoA (R01177, EC 2.3.1.16, 2.3.1.9). Catalysed by acetyl-CoA C-acetyltransferase: 113671983, 113678796; acetyl-CoA acyltransferase 2: 113683043; acetyl-CoA acyltransferase: 113681545.
25) Butanoyl-CoA <=> Crotonoyl-CoA. Butanoyl-CoA + FAD <=> FADH2 + Crotonoyl-CoA (R01175, EC 1.3.3.6, 1.3.8.1, 1.3.8.7). Catalysed by acyl-CoA oxidase: 113673079, 113676114, 113682342, 113682820, 113684416; butyryl-CoA dehydrogenase: 113665142; acyl-CoA dehydrogenase: 113676993; short-chain 2-methylacyl-CoA dehydrogenase: 113681854.
26) Crotonoyl-CoA <=> (S)-3-Hydroxybutanoyl-CoA. (S)-3-Hydroxybutanoyl-CoA <=> Crotonoyl-CoA + H2O (R03026, EC 4.2.1.17). Catalysed by enoyl-CoA hydratase: 113678566; enoyl-CoA hydratase / long-chain 3-hydroxyacyl-CoA dehydrogenase: 113673361.
27) (S)-3-Hydroxybutanoyl-CoA <=> Acetoacetyl-CoA. (S)-3-Hydroxybutanoyl-CoA + NAD+ <=> Acetoacetyl-CoA + NADH + H+ (R01975, EC 1.1.1.35). Catalysed by 3-hydroxyacyl-CoA dehydrogenase: 113677957.
28) Acetoacetyl-CoA <=> Acetyl-CoA. 2 Acetyl-CoA <=> CoA + Acetoacetyl-CoA (R00238, EC 2.3.1.16, 2.3.1.9). Catalysed by acetyl-CoA C-acetyltransferase: 113671983, 113678796; acetyl-CoA acyltransferase 2: 113683043; acetyl-CoA acyltransferase: 113681545.

Fatty acid elongation in mitochondria (module M00085, complete in this genome):
1) Acyl-CoA + Acetyl-CoA => 3-Oxoacyl-CoA. Acyl-CoA + Acetyl-CoA <=> CoA + 3-Oxoacyl-CoA (R00391, EC 2.3.1.16). Catalysed by acetyl-CoA acyltransferase 2: 113683043; acetyl-CoA acyltransferase: 113681545.
2) 3-Oxoacyl-CoA => (3S)-3-Hydroxyacyl-CoA. (3S)-3-Hydroxyacyl-CoA + NAD+ <=> 3-Oxoacyl-CoA + NADH + H+ (R01778, EC 1.1.1.211, 1.1.1.35). Catalysed by 3-hydroxyacyl-CoA dehydrogenase: 113677957; enoyl-CoA hydratase / long-chain 3-hydroxyacyl-CoA dehydrogenase: 113673361.
3) (3S)-3-Hydroxyacyl-CoA => trans-2,3-Dehydroacyl-CoA. (3S)-3-Hydroxyacyl-CoA <=> trans-2,3-Dehydroacyl-CoA + H2O (R02685, EC 4.2.1.17). Catalysed by enoyl-CoA hydratase: 113678566; enoyl-CoA hydratase / long-chain 3-hydroxyacyl-CoA dehydrogenase: 113673361.
4) trans-2,3-Dehydroacyl-CoA => Acyl-CoA. Acyl-CoA + NADP+ <=> trans-2,3-Dehydroacyl-CoA + NADPH + H+ (R07162, EC 1.3.1.38). Catalysed by mitochondrial enoyl-[acyl-carrier protein] reductase / trans-2-enoyl-CoA reductase: 113684931.
5) From the substrate of step 1: Butanoyl-CoA + Acetyl-CoA <=> 3-Oxohexanoyl-CoA. Reaction R01177 (113671983, 113678796, 113683043, 113681545), as in step 24 of module M00087.
6) 3-Oxohexanoyl-CoA <=> (S)-Hydroxyhexanoyl-CoA. Reaction R04748 (113677957, 113673361), as in step 23 of module M00087.
7) (S)-Hydroxyhexanoyl-CoA <=> trans-Hex-2-enoyl-CoA. Reaction R04749 (113678566, 113673361), as in step 22 of module M00087.
8) trans-Hex-2-enoyl-CoA => Hexanoyl-CoA. trans-Hex-2-enoyl-CoA + NADPH + H+ <=> Hexanoyl-CoA + NADP+ (R06985, EC 1.3.1.38). Catalysed by mitochondrial enoyl-[acyl-carrier protein] reductase / trans-2-enoyl-CoA reductase: 113684931.
9) Hexanoyl-CoA + Acetyl-CoA <=> 3-Oxooctanoyl-CoA. Reaction R04747 (113683043, 113681545), as in step 20 of module M00087.
10) 3-Oxooctanoyl-CoA <=> (S)-3-Hydroxyoctanoyl-CoA. Reaction R04745 (113677957, 113673361), as in step 19 of module M00087.
11) (S)-3-Hydroxyoctanoyl-CoA <=> trans-Oct-2-enoyl-CoA. Reaction R04746 (113678566, 113673361), as in step 18 of module M00087.
12) trans-Oct-2-enoyl-CoA => Octanoyl-CoA. Octanoyl-CoA + NADP+ <=> trans-Oct-2-enoyl-CoA + NADPH + H+ (R03776, EC 1.3.1.38). Catalysed by mitochondrial enoyl-[acyl-carrier protein] reductase / trans-2-enoyl-CoA reductase: 113684931.
13) Octanoyl-CoA + Acetyl-CoA <=> 3-Oxodecanoyl-CoA. Reaction R03778 (113683043, 113681545), as in step 16 of module M00087.
14) 3-Oxodecanoyl-CoA <=> (S)-Hydroxydecanoyl-CoA. Reaction R04743 (113677957, 113673361), as in step 15 of module M00087.
15) (S)-Hydroxydecanoyl-CoA <=> trans-Dec-2-enoyl-CoA. Reaction R04744 (113678566, 113673361), as in step 14 of module M00087.
16) trans-Dec-2-enoyl-CoA => Decanoyl-CoA. Decanoyl-CoA + NADP+ <=> trans-Dec-2-enoyl-CoA + NADPH + H+ (R04753, EC 1.3.1.38). Catalysed by mitochondrial enoyl-[acyl-carrier protein] reductase / trans-2-enoyl-CoA reductase: 113684931.
17) Decanoyl-CoA + Acetyl-CoA <=> 3-Oxododecanoyl-CoA. Reaction R04742 (113683043, 113681545), as in step 12 of module M00087.
18) 3-Oxododecanoyl-CoA <=> (S)-3-Hydroxydodecanoyl-CoA. Reaction R04741 (113677957, 113673361), as in step 11 of module M00087.
19) (S)-3-Hydroxydodecanoyl-CoA <=> 2-trans-Dodecenoyl-CoA. Reaction R04170 (113678566, 113673361), as in step 10 of module M00087.
20) 2-trans-Dodecenoyl-CoA => Lauroyl-CoA. Lauroyl-CoA + NADP+ <=> 2-trans-Dodecenoyl-CoA + NADPH + H+ (R03856, EC 1.3.1.38). Catalysed by mitochondrial enoyl-[acyl-carrier protein] reductase / trans-2-enoyl-CoA reductase: 113684931.
21) Lauroyl-CoA + Acetyl-CoA <=> 3-Oxotetradecanoyl-CoA. Reaction R03858 (113683043, 113681545), as in step 8 of module M00087.
22) 3-Oxotetradecanoyl-CoA <=> (S)-3-Hydroxytetradecanoyl-CoA. Reaction R04739 (113677957, 113673361), as in step 7 of module M00087.
23) (S)-3-Hydroxytetradecanoyl-CoA <=> trans-Tetradec-2-enoyl-CoA. Reaction R04740 (113678566, 113673361), as in step 6 of module M00087.
24) trans-Tetradec-2-enoyl-CoA => Tetradecanoyl-CoA. Tetradecanoyl-CoA + NADP+ <=> trans-Tetradec-2-enoyl-CoA + NADPH + H+ (R03989, EC 1.3.1.38). Catalysed by mitochondrial enoyl-[acyl-carrier protein] reductase / trans-2-enoyl-CoA reductase: 113684931.
25) Tetradecanoyl-CoA + Acetyl-CoA <=> 3-Oxopalmitoyl-CoA. Reaction R03991 (113683043, 113681545), as in step 4 of module M00087.
26) 3-Oxopalmitoyl-CoA <=> (S)-3-Hydroxyhexadecanoyl-CoA. Reaction R04737 (113677957, 113673361), as in step 3 of module M00087.
27) (S)-3-Hydroxyhexadecanoyl-CoA <=> trans-Hexadec-2-enoyl-CoA. Reaction R04738 (113678566, 113673361), as in step 2 of module M00087.
28) trans-Hexadec-2-enoyl-CoA => Palmitoyl-CoA. Palmitoyl-CoA + NADP+ <=> trans-Hexadec-2-enoyl-CoA + NADPH + H+ (R01278, EC 1.3.1.38). Catalysed by mitochondrial enoyl-[acyl-carrier protein] reductase / trans-2-enoyl-CoA reductase: 113684931.

beta-Oxidation, peroxisome, VLCFA (module M00861, complete in this genome):
1) (6Z,9Z,12Z,15Z,18Z,21Z)-Tetracosahexaenoyl-CoA => (2E,6Z,9Z,12Z,15Z,18Z,21Z)-Tetracosaheptaenoyl-CoA. (6Z,9Z,12Z,15Z,18Z,21Z)-Tetracosahexaenoyl-CoA + Oxygen <=> (2E,6Z,9Z,12Z,15Z,18Z,21Z)-Tetracosaheptaenoyl-CoA + Hydrogen peroxide (R07934, EC 1.3.3.6). Catalysed by acyl-CoA oxidase: 113673079, 113676114, 113682342, 113682820, 113684416.
2) (2E,6Z,9Z,12Z,15Z,18Z,21Z)-Tetracosaheptaenoyl-CoA => (3R,6Z,9Z,12Z,15Z,18Z,21Z)-3-Hydroxytetracosahexaenoyl-CoA. (3R,6Z,9Z,12Z,15Z,18Z,21Z)-3-Hydroxytetracosahexaenoyl-CoA <=> (2E,6Z,9Z,12Z,15Z,18Z,21Z)-Tetracosaheptaenoyl-CoA + H2O (R07935, EC 4.2.1.119). Catalysed by (3R)-3-hydroxyacyl-CoA dehydrogenase / 3a,7a,12a-trihydroxy-5b-cholest-24-enoyl-CoA hydratase / enoyl-CoA hydratase 2: 113684402.
3) (3R,6Z,9Z,12Z,15Z,18Z,21Z)-3-Hydroxytetracosahexaenoyl-CoA => (6Z,9Z,12Z,15Z,18Z,21Z)-3-Oxotetracosahexaenoyl-CoA. (3R,6Z,9Z,12Z,15Z,18Z,21Z)-3-Hydroxytetracosahexaenoyl-CoA + NAD+ <=> (6Z,9Z,12Z,15Z,18Z,21Z)-3-Oxotetracosahexaenoyl-CoA + NADH + H+ (R07936, EC 1.1.1.-). Catalysed by (3R)-3-hydroxyacyl-CoA dehydrogenase / 3a,7a,12a-trihydroxy-5b-cholest-24-enoyl-CoA hydratase / enoyl-CoA hydratase 2: 113684402.
4) (6Z,9Z,12Z,15Z,18Z,21Z)-3-Oxotetracosahexaenoyl-CoA => (4Z,7Z,10Z,13Z,16Z,19Z)-Docosahexaenoyl-CoA. (4Z,7Z,10Z,13Z,16Z,19Z)-Docosahexaenoyl-CoA + Acetyl-CoA <=> CoA + (6Z,9Z,12Z,15Z,18Z,21Z)-3-Oxotetracosahexaenoyl-CoA (R07937, EC 2.3.1.176). Catalysed by sterol carrier protein 2: 113669310, 113669526.
5) New starting compound: (6Z,9Z,12Z,15Z,18Z)-Tetracosapentaenoyl-CoA => (2E,6Z,9Z,12Z,15Z,18Z)-Tetracosahexaenoyl-CoA. (6Z,9Z,12Z,15Z,18Z)-Tetracosapentaenoyl-CoA + Oxygen <=> (2E,6Z,9Z,12Z,15Z,18Z)-Tetracosahexaenoyl-CoA + Hydrogen peroxide (R07950, EC 1.3.3.6). Catalysed by acyl-CoA oxidase: 113673079, 113676114, 113682342, 113682820, 113684416.
6) (2E,6Z,9Z,12Z,15Z,18Z)-Tetracosahexaenoyl-CoA => (3R,6Z,9Z,12Z,15Z,18Z)-3-Hydroxytetracosapentaenoyl-CoA. (3R,6Z,9Z,12Z,15Z,18Z)-3-Hydroxytetracosapentaenoyl-CoA <=> (2E,6Z,9Z,12Z,15Z,18Z)-Tetracosahexaenoyl-CoA + H2O (R07951, EC 4.2.1.119). Catalysed by (3R)-3-hydroxyacyl-CoA dehydrogenase / 3a,7a,12a-trihydroxy-5b-cholest-24-enoyl-CoA hydratase / enoyl-CoA hydratase 2: 113684402.
7) (3R,6Z,9Z,12Z,15Z,18Z)-3-Hydroxytetracosapentaenoyl-CoA => (6Z,9Z,12Z,15Z,18Z)-3-Oxotetracosapentaenoyl-CoA. (3R,6Z,9Z,12Z,15Z,18Z)-3-Hydroxytetracosapentaenoyl-CoA + NAD+ <=> (6Z,9Z,12Z,15Z,18Z)-3-Oxotetracosapentaenoyl-CoA + NADH + H+ (R07952, EC 1.1.1.-). Catalysed by (3R)-3-hydroxyacyl-CoA dehydrogenase / 3a,7a,12a-trihydroxy-5b-cholest-24-enoyl-CoA hydratase / enoyl-CoA hydratase 2: 113684402.
8) (6Z,9Z,12Z,15Z,18Z)-3-Oxotetracosapentaenoyl-CoA => (4Z,7Z,10Z,13Z,16Z)-Docosapentaenoyl-CoA. (4Z,7Z,10Z,13Z,16Z)-Docosapentaenoyl-CoA + Acetyl-CoA <=> CoA + (6Z,9Z,12Z,15Z,18Z)-3-Oxotetracosapentaenoyl-CoA (R07953, EC 2.3.1.176). Catalysed by sterol carrier protein 2: 113669310, 113669526.

Fatty acid biosynthesis, initiation (module M00082, complete in this genome):
1) Acetyl-CoA => Malonyl-CoA. ATP + Acetyl-CoA + HCO3- <=> ADP + Orthophosphate + Malonyl-CoA (R00742, EC 6.4.1.2). Catalysed by acetyl-CoA carboxylase / biotin carboxylase 1: 113674724.
2) Malonyl-CoA => Malonyl-[acyl-carrier protein]. Malonyl-CoA + Acyl-carrier protein <=> CoA + Malonyl-[acyl-carrier protein] (R01626, EC 2.3.1.39, 2.3.1.85). Catalysed by [acyl-carrier-protein] S-malonyltransferase: 113674242; fatty acid synthase, animal type: 113669115.
3) From the substrate of step 1: Acetyl-CoA => Acetyl-[acyl-carrier protein]. Acetyl-CoA + Acyl-carrier protein <=> CoA + Acetyl-[acyl-carrier protein] (R01624, EC 2.3.1.85). Catalysed by fatty acid synthase, animal type: 113669115.
4) Acetyl-[acyl-carrier protein] + Malonyl-[acyl-carrier protein] => Acetoacetyl-[acp]. Reaction R04355 (113669115, 113675922), as in step 1 of module M00083.

Further reactions:
* Hexadecanoic acid => Palmitoyl-CoA. ATP + Hexadecanoic acid + CoA <=> AMP + Palmitoyl-CoA + Diphosphate (R01280, EC 6.2.1.3). Catalysed by long-chain-fatty-acid---CoA ligase: 113668766, 113677954, 113677955, 113677978; long-chain-fatty-acid---CoA ligase: 113683410.
* Hexadecanoyl-[acp] => Hexadecanoic acid. Hexadecanoyl-[acp] + H2O <=> Acyl-carrier protein + Hexadecanoic acid (R01706, EC 2.3.1.85). Catalysed by fatty acid synthase, animal type: 113669115.
* Hexadecanoyl-[acp] => 3-Oxostearoyl-[acp]. Hexadecanoyl-[acp] + Malonyl-[acyl-carrier protein] <=> 3-Oxostearoyl-[acp] + Acyl-carrier protein + CO2 (R07762, EC 2.3.1.179). Catalysed by 3-oxoacyl-[acyl-carrier-protein] synthase II: 113675922.
* Palmitoyl-CoA => Hexadecanoic acid. Palmitoyl-CoA + H2O <=> CoA + Hexadecanoic acid (R01274, EC 3.1.2.22). Catalysed by palmitoyl-protein thioesterase: 113670288, 113674090.
* 3-Oxostearoyl-CoA => 3-Hydroxyoctadecanoyl-CoA. 3-Oxostearoyl-CoA + NADPH + H+ <=> 3-Hydroxyoctadecanoyl-CoA + NADP+ (R07759, EC 1.1.1.330). Catalysed by 17beta-estradiol 17-dehydrogenase / very-long-chain 3-oxoacyl-CoA reductase: 113668435, 113668436.
* 3-Hydroxyoctadecanoyl-CoA => (2E)-Octadecenoyl-CoA. 3-Hydroxyoctadecanoyl-CoA <=> (2E)-Octadecenoyl-CoA + H2O (R07760, EC 4.2.1.134). Catalysed by very-long-chain (3R)-3-hydroxyacyl-CoA dehydratase: 113672916, 113675156.
* (2E)-Octadecenoyl-CoA => Stearoyl-CoA. (2E)-Octadecenoyl-CoA + NADPH + H+ <=> Stearoyl-CoA + NADP+ (R07761, EC 1.3.1.93). Catalysed by very-long-chain enoyl-CoA reductase: 113679514.
* Links Stearoyl-CoA and Oleoyl-CoA. Stearoyl-CoA + 2 Ferrocytochrome b5 + Oxygen + 2 H+ <=> Oleoyl-CoA + 2 Ferricytochrome b5 + 2 H2O (R02222, EC 1.14.19.1). Catalysed by stearoyl-CoA desaturase (Delta-9 desaturase): 113671111, 113671127.
* Links Oleoyl-CoA and Linoleoyl-CoA. Oleoyl-CoA + 2 Ferrocytochrome b5 + Oxygen + 2 H+ <=> Linoleoyl-CoA + 2 Ferricytochrome b5 + 2 H2O (R11043, EC 1.14.19.6). Catalysed by omega-6 fatty acid desaturase / acyl-lipid omega-6 desaturase (Delta-12 desaturase): 113667909, 113682750.
* L-Palmitoylcarnitine => Palmitoyl-CoA. Palmitoyl-CoA + L-Carnitine <=> CoA + L-Palmitoylcarnitine (R01923, EC 2.3.1.21). Catalysed by carnitine O-palmitoyltransferase 1, liver isoform: 113676396, 113679199; carnitine O-palmitoyltransferase 2: 113684833.
* Malonate => Malonyl-CoA. ATP + Malonate + CoA <=> AMP + Diphosphate + Malonyl-CoA (R12300, EC 6.2.1.76, 6.2.1.-). Catalysed by malonyl-CoA/methylmalonyl-CoA synthetase: 113673905.

Other genes on the map:
* 113669422: elongation of very long chain fatty acids protein 5-like [K10244; EC 2.3.1.199]
* 113669438: elongation of very long chain fatty acids protein 5-like [K10244; EC 2.3.1.199]
* 113684907: elongation of very long chain fatty acids protein 4-like [K10249; EC 2.3.1.199]
* 113684908: elongation of very long chain fatty acids protein 4-like isoform X1 [K10249; EC 2.3.1.199]
* 113670168: estradiol 17-beta-dehydrogenase 8-like [K13370; EC 1.1.1.62, 1.1.1.239]

Modules complete in this genome:
* beta-Oxidation, acyl-CoA synthesis (M00086)
* Fatty acid elongation in endoplasmic reticulum (M00415)
* Fatty acid biosynthesis, initiation (M00082)
* Fatty acid biosynthesis, elongation (M00083)
* Fatty acid elongation in mitochondria (M00085)
* beta-Oxidation (M00087)
* beta-Oxidation, peroxisome, VLCFA (M00861)
